Cardiolipin Biosynthesis CL(18:1(9Z)/20:4(5Z,8Z,11Z,14Z)/18:2(9Z,12Z)/18:2(9Z,12Z)) (SMP0079334, PW080350)

Organism: Bos taurus
Category: Metabolite Pathway / Metabolic
Propagated by homology from SMP0029136

Summary
Cardiolipin (CL) is an important component of the inner mitochondrial membrane where it constitutes about 20% of the total lipid composition. It is essential for the optimal function of numerous enzymes that are involved in mitochondrial energy metabolism. (Wikipedia) Cardiolipin biosynthesis occurs mainly in the mitochondria, but there also exists an alternative synthesis route for CDP-diacylglycerol that takes place in the endoplasmic reticulum. This second route may supplement this pathway. All membrane-localized enzymes are coloured dark green in the image. First, dihydroxyacetone phosphate (or glycerone phosphate) from glycolysis is used by the cytosolic enzyme glycerol-3-phosphate dehydrogenase [NAD(+)] to synthesize sn-glycerol 3-phosphate. Second, the mitochondrial outer membrane enzyme glycerol-3-phosphate acyltransferase esterifies an acyl-group to the sn-1 position of sn-glycerol 3-phosphate to form 1-acyl-sn-glycerol 3-phosphate (lysophosphatidic acid or LPA). Third, the enzyme 1-acyl-sn-glycerol-3-phosphate acyltransferase converts LPA into phosphatidic acid (PA or 1,2-diacyl-sn-glycerol 3-phosphate) by esterifying an acyl-group to the sn-2 position of the glycerol backbone. PA is then transferred to the inner mitochondrial membrane to continue cardiolipin synthesis. Fourth, magnesium-dependent phosphatidate cytidylyltransferase catalyzes the conversion of PA into CDP-diacylglycerol. Fifth, CDP-diacylglycerol--glycerol-3-phosphate 3-phosphatidyltransferase synthesizes phosphatidylglycerophosphate (PGP). Sixth, phosphatidylglycerophosphatase and protein-tyrosine phosphatase dephosphorylates PGP to form phosphatidylglycerol (PG). Last, cardiolipin synthase catalyzes the synthesis of cardiolipin by transferring a phosphatidyl group from a second CDP-diacylglycerol to PG. It requires a divalent metal cation cofactor.

Reactions
1. NADH + Dihydroxyacetone phosphate + Hydrogen Ion => NAD + Glycerol 3-phosphate; catalyst: Glycerol-3-phosphate dehydrogenase [NAD(+)], cytoplasmic (GPD1)
2. Oleoyl-CoA + Glycerol 3-phosphate => Coenzyme A + LPA(18:1(9Z)/0:0); catalyst: Dihydroxyacetone phosphate acyltransferase (GNPAT)
3. LPA(18:1(9Z)/0:0) + Arachidonyl-CoA => PA(18:1(9Z)/20:4(5Z,8Z,11Z,14Z)) + Coenzyme A; catalyst: 1-acyl-sn-glycerol-3-phosphate acyltransferase delta (AGPAT4)
4. Transport: PA(18:1(9Z)/20:4(5Z,8Z,11Z,14Z)) [Mitochondrial Outer Membrane] => PA(18:1(9Z)/20:4(5Z,8Z,11Z,14Z)) [Mitochondrial Inner Membrane]
5. PA(18:1(9Z)/20:4(5Z,8Z,11Z,14Z)) + Cytidine triphosphate => CDP-DG(18:1(9Z)/20:4(5Z,8Z,11Z,14Z)) + Pyrophosphate; catalyst: Phosphatidate cytidylyltransferase 2 (CDS2); EC 2.7.7.41
6. CDP-DG(18:1(9Z)/20:4(5Z,8Z,11Z,14Z)) + Glycerol 3-phosphate => Cytidine monophosphate + PGP(18:1(9Z)/20:4(5Z,8Z,11Z,14Z)); catalyst: CDP-diacylglycerol--glycerol-3-phosphate 3-phosphatidyltransferase, mitochondrial (PGS1); EC 2.7.8.5
7. Water + PGP(18:1(9Z)/20:4(5Z,8Z,11Z,14Z)) => Phosphate + PG(18:1(9Z)/20:4(5Z,8Z,11Z,14Z)); catalyst: Protein tyrosine phosphatase, mitochondrial 1 (PTPMT1)
8. CDP-DG(18:2(9Z,12Z)/18:2(9Z,12Z)) + PG(18:1(9Z)/20:4(5Z,8Z,11Z,14Z)) => Cytidine monophosphate + CL(18:1(9Z)/20:4(5Z,8Z,11Z,14Z)/18:2(9Z,12Z)/18:2(9Z,12Z)); catalyst: CRLS1 protein (CRLS1)

Linked pathways
Glycolysis via Dihydroxyacetone phosphate

Proteins
Glycerol-3-phosphate dehydrogenase [NAD(+)], cytoplasmic (GPD1, Q5EA88); Phosphatidate cytidylyltransferase 2 (CDS2, A0JNC1); Dihydroxyacetone phosphate acyltransferase (GNPAT, A4IF87); CDP-diacylglycerol--glycerol-3-phosphate 3-phosphatidyltransferase, mitochondrial (PGS1, Q2KJ28); CRLS1 protein (CRLS1, A5PJS7); Protein tyrosine phosphatase, mitochondrial 1 (PTPMT1, Q2NKZ7); 1-acyl-sn-glycerol-3-phosphate acyltransferase delta (AGPAT4, Q5E9R2)

Metabolites
Arachidonyl-CoA; CDP-DG(18:1(9Z)/20:4(5Z,8Z,11Z,14Z)); CDP-DG(18:2(9Z,12Z)/18:2(9Z,12Z)); CL(18:1(9Z)/20:4(5Z,8Z,11Z,14Z)/18:2(9Z,12Z)/18:2(9Z,12Z)); Coenzyme A; Cytidine monophosphate; Cytidine triphosphate; Dihydroxyacetone phosphate; Glycerol 3-phosphate; Hydrogen Ion; LPA(18:1(9Z)/0:0); NAD; NADH; Oleoyl-CoA; PA(18:1(9Z)/20:4(5Z,8Z,11Z,14Z)); PG(18:1(9Z)/20:4(5Z,8Z,11Z,14Z)); PGP(18:1(9Z)/20:4(5Z,8Z,11Z,14Z)); Phosphate; Pyrophosphate; Water

References
PMID 22409430, PMID 16305752, PMID 19393038